One subsystem of SRR9205813.asm1 (Gibbons-Lab/2021_microbiome_course_data), a genome-scale metabolic model of an organism or community that the file does not name: 19 reactions and 27 genes.
The model file names no subsystems; reactions are grouped by the subsystem or pathway that their identifiers have in BiGG, VMH, KEGG or MetaCyc, so a group may be only a fragment of its pathway.

- Acetate + ATP <-> Acetyl-adenylate + Diphosphate in the cytosol. AADb, encoded by k141_0_89 or k141_38_50.
- Acetyl-adenylate + CoA <-> Acetyl-CoA + AMP in the cytosol. AADa, encoded by k141_0_89 or k141_38_50.
- Acetaldehyde + CoA + NAD+ <-> Acetyl-CoA + H+ + NADH in the cytosol. Acetaldehyde dehydrogenase (acetylating) (EC 1.2.1.10), encoded by k141_38_286.
- Acetyl-CoA + Phosphate <-> Acetyl phosphate + CoA in the cytosol. Phosphotransacetylase (EC 2.3.1.8), encoded by k141_38_85 or k141_62_157.
- Acetate + ATP <-> Acetyl phosphate + ADP in the cytosol. Acetate kinase (EC 2.7.2.1, 2.7.2.15), encoded by k141_38_84 or k141_73_479.
- Acetate + Succinyl-CoA <-> Acetyl-CoA + Succinate in the cytosol. Succinyl-CoA:acetate CoA transferase (EC 2.8.3.18), encoded by k141_16_11.
- Hydroxy ethyl Thiamin diphosphate + Lipoamide <-> S-Acetyldihydrolipoamide + Thiamine diphosphate in the cytosol. 2-alpha-Hydroxyethylthiamine diphosphate lipoamide, encoded by k141_15_69.
- Acetate + ATP + CoA -> Acetyl-CoA + AMP + Diphosphate in the cytosol. Acetyl-CoA synthetase (EC 6.2.1.1), encoded by k141_0_89 or k141_38_50.
- L-Lactaldehyde + NAD+ <-> H+ + Methylglyoxal + NADH in the cytosol. Alcohol dehydrogenase (L-lactaldehyde) (EC 1.1.1.21, 1.1.1.6, 1.1.1.78), encoded by k141_0_174 or k141_73_400.
- Acetol cytosol + H+ + NADPH -> (S)-Propane-1,2-diol + NADP+ in the cytosol. Aldose reductase (acetol), encoded by k141_21_233 or k141_44_21 or k141_73_384.
- D-Lactate + NAD+ <-> H+ + NADH + Pyruvate in the cytosol. D-lactate dehydrogenase (EC 1.1.1.28), encoded by k141_0_63.
- CoA + Pyruvate -> Acetyl-CoA + Formate in the cytosol. Pyruvate formate lyase (EC 2.3.1.54), encoded by k141_0_128 or k141_80_48 or k141_80_49 or (k141_0_128 and k141_0_129) or (k141_80_48 and k141_80_49).
- CoA + Flavodoxin (oxidized) - obsolete + H+ + Pyruvate -> Acetyl-CoA + CO2 + Flavodoxin (reduced) - obsolete in the cytosol. Pyruvate flavodoxin oxidoreductase (EC 1.2.7.-, 1.2.7.1), encoded by (k141_15_70 and k141_54_35) or (k141_54_35 and k141_82_136).
- 2 Ferricytochrome c C42H52FeN8O6S2 + L-Lactate -> 2 Ferrocytochrome c C42H53FeN8O6S2 + Pyruvate in the cytosol. L LACD, no gene assigned.
- ATP [cytosol] + H2O [cytosol] + Sodium [cytosol] -> ADP [cytosol] + H+ [cytosol] + Sodium [extracellular space] + Phosphate [cytosol]. Sodium transport out via ABC system (EC 3.6.3.15, 3.6.3.7), encoded by k141_82_95 or (k141_82_194 and k141_82_195).
- H+ + Oxaloacetate -> CO2 + Pyruvate in the cytosol. Oxaloacetate decarboxylase (EC 1.1.1.38, 1.1.1.40, 4.1.1.3), encoded by k141_22_3 or k141_62_157.
- H+ [cytosol] + 2 Sodium [cytosol] + Oxaloacetate [cytosol] -> CO2 [cytosol] + 2 Sodium [periplasm] + Pyruvate [cytosol]. Oxaloacetate decarboxylase sodium pump, encoded by k141_22_3 and k141_62_90.
- Acetaldehyde + H+ + NADH <-> Ethanol + NAD+ in the cytosol. Alcohol dehydrogenase  reverse rxn  acetaldehyde   ethanol (EC 1.1.1.1, 1.1.1.71), encoded by k141_38_286.
- Ethanol + NAD+ <-> Acetaldehyde + H+ + NADH in the cytosol. Alcohol dehydrogenase (ethanol) (EC 1.1.1.1, 1.1.1.71), encoded by k141_0_174 or k141_38_286.

Subsystem: Pyruvate metabolism